A KEGG organism pathway
Organism: Antarcticibacterium arcticum (Prokaryotes > Bacteria > Bacteroidota > Antarcticibacterium)
Projected from a reference pathway through KEGG orthologs, so not all of it need apply to this organism.

Reactions:
  Thiosulfate => Tetrathionate. 2 Thiosulfate + 2 Ferricytochrome c <=> Tetrathionate + 2 Ferrocytochrome c (R00029, EC 1.8.2.2). Catalysed by thiosulfate dehydrogenase: FK178_02260.
  Thiosulfate => Sulfate. Thiosulfate + 5 H2O + 8 Ferricytochrome c <=> 2 Sulfate + 8 Ferrocytochrome c + 10 H+ (R10151). Catalysed by S-sulfosulfanyl-L-cysteine sulfohydrolase: FK178_02265.

Name of this pathway: Sulfur cycle - Antarcticibacterium arcticum
KEGG pathway anp01320
Class: Pathway map
